One subsystem of iCTH659 (maranasgroup/iCTH669), a genome-scale metabolic model of an organism or community that the file does not name: 4 reactions and 6 genes.
The model file names no subsystems; reactions are grouped by the subsystem or pathway that their identifiers have in BiGG, VMH, KEGG or MetaCyc, so a group may be only a fragment of its pathway.

- LL 2 6 Diaminopimelate c + 2 Oxoglutarate c <-> L Glutamate c + H2O_c + H plus c + tetrahydrodipicolinate_c in the cytosol. LL-diaminopimelate aminotransferase (EC 2.6.1.83), encoded by GenBank_LL__diaminopimelate_aminotransferase_Clo1313_0652.
- N Acetylornithine c + L Glutamate c <-> N Acetyl L glutamate c + Ornithine_c in the cytosol. Ornithine transacetylase (EC 2.3.1.35), encoded by GenBank_arginine_biosynthesis_bifunctional_protein_ArgJ_Clo1313_2150.
- Citraconate_c + H2O_c <-> D erythro 3 Methylmalate c in the cytosol. 3-methylmalate hydratase (EC 4.2.1.35), encoded by GenBank_3__isopropylmalate_dehydratase,_small_subunit_Clo1313_2883 or GenBank_3__isopropylmalate_dehydratase,_large_subunit_Clo1313_2884.
- Acetyl CoA c + H2O_c + Pyruvate_c -> Citramalate_c + CoA_c + H plus c in the cytosol. Citramalate synthase (EC 2.3.1.182), encoded by GenBank_2__isopropylmalate_synthase/homocitrate_synthase_family_protein_Clo1313_0102 or GenBank_2__isopropylmalate_synthase_Clo1313_0857.

Genes: GenBank_arginine_biosynthesis_bifunctional_protein_ArgJ_Clo1313_2150, GenBank_3__isopropylmalate_dehydratase,_small_subunit_Clo1313_2883, GenBank_3__isopropylmalate_dehydratase,_large_subunit_Clo1313_2884, GenBank_2__isopropylmalate_synthase/homocitrate_synthase_family_protein_Clo1313_0102, GenBank_2__isopropylmalate_synthase_Clo1313_0857, GenBank_LL__diaminopimelate_aminotransferase_Clo1313_0652

Subsystem: Amino Acid Metabolism